One subsystem of AGORA2 Haemophilus parainfluenzae ATCC 33392, a genome-scale metabolic model of Haemophilus parainfluenzae ATCC 33392, version 2.01: 16 reactions and 16 genes.
Reactions are grouped by the subsystem they have in other AGORA2 strains.

1. 1-deoxy-D-xylulose 5-phosphate synthase, EC 4.1.3.37
   Glyceraldehyde 3-phosphate + proton + Pyruvate => Carbon dioxide + 1-deoxy-D-xylulose 5-phosphate  (cytoplasm)
   Genes: 888828.3.758.peg
   MetaNetX MNXR55306

2. 1-deoxy-D-xylulose reductoisomerase, reversible, EC 1.1.1.267
   1-deoxy-D-xylulose 5-phosphate + proton + Nicotinamide adenine dinucleotide phosphate - reduced <=> 2-C-methyl-D-erythritol 4-phosphate + Nicotinamide adenine dinucleotide phosphate  (cytoplasm)
   Genes: HMPREF9953_RS03955 or ispC [WP_005696783.1]
   MetaNetX MNXR1818

3. 2-C-methyl-D-erythritol 4-phosphate cytidylyltransferase, EC 2.7.7.60
   2-C-methyl-D-erythritol 4-phosphate + CTP + proton => 4-(cytidine 5-diphospho)-2-C-methyl-D-erythritol + Diphosphate  (cytoplasm)
   Genes: HMPREF9953_RS05120 or ispD [WP_005695063.1]
   MetaNetX MNXR69431

4. 4-(cytidine 5-diphospho)-2-C-methyl-D-erythritol kinase, EC 2.7.1.148
   4-(cytidine 5-diphospho)-2-C-methyl-D-erythritol + ATP => 2-phospho-4-(cytidine 5-diphospho)-2-C-methyl-D-erythritol + ADP + proton  (cytoplasm)
   Genes: HMPREF9953_RS01935
   MetaNetX MNXR1102

5. 2-C-methyl-D-erythritol 2,4-cyclodiphosphate synthase, EC 4.6.1.12
   2-phospho-4-(cytidine 5-diphospho)-2-C-methyl-D-erythritol => 2-C-methyl-D-erythritol 2,4-cyclodiphosphate + CMP  (cytoplasm)
   Genes: HMPREF9953_RS05115 or ispF [WP_005695062.1]
   MetaNetX MNXR3474

6. 2C-methyl-D-erythritol 2,4 cyclodiphosphate dehydratase, EC 1.17.7.1
   2-C-methyl-D-erythritol 2,4-cyclodiphosphate + Nicotinamide adenine dinucleotide - reduced => 1-hydroxy-2-methyl-2-(E)-butenyl 4-diphosphate + Water + Nicotinamide adenine dinucleotide  (cytoplasm)
   Genes: HMPREF9953_RS00980
   MetaNetX MNXR55700

7. 1-hydroxy-2-methyl-2-(E)-butenyl 4-diphosphate reductase (dmpp), EC 1.17.1.2
   1-hydroxy-2-methyl-2-(E)-butenyl 4-diphosphate + proton + Nicotinamide adenine dinucleotide - reduced => Dimethylallyl diphosphate + Water + Nicotinamide adenine dinucleotide  (cytoplasm)
   Genes: HMPREF9953_RS05940 or ispH [WP_005695246.1]
   MetaNetX MNXR68731

8. 4-hydroxy-3-methylbut-2-enyl diphosphate reductase (NADP), reversible, EC 1.17.1.2
   1-hydroxy-2-methyl-2-(E)-butenyl 4-diphosphate + proton + Nicotinamide adenine dinucleotide phosphate - reduced <=> Dimethylallyl diphosphate + Water + Nicotinamide adenine dinucleotide phosphate  (cytoplasm)
   Genes: ispH [WP_005695246.1] or HMPREF9953_RS05940
   MetaNetX MNXR71767

9. dimethylallyl-diphosphate:leachianone-G 2-dimethylallyltransferase
   Dimethylallyl diphosphate + Leachianone G <=> Diphosphate + Sophoraflavanone G  (cytoplasm)
   Genes: HMPREF9953_RS01165

10. dimethylallyl-diphosphate:naringenin 8-dimethylallyltransferase
   Dimethylallyl diphosphate + Naringenin <=> Flavaprenin + Diphosphate  (cytoplasm)
   Genes: HMPREF9953_RS04465 or I6H57_RS07475 [WP_005696891.1]

11. 1-hydroxy-2-methyl-2-(E)-butenyl 4-diphosphate reductase (ipdp), EC 1.17.1.2
   1-hydroxy-2-methyl-2-(E)-butenyl 4-diphosphate + proton + Nicotinamide adenine dinucleotide - reduced => Water + Isopentenyl diphosphate + Nicotinamide adenine dinucleotide  (cytoplasm)
   Genes: HMPREF9953_RS05940 or ispH [WP_005695246.1]
   MetaNetX MNXR55660

12. geranylgeranyltranstransferase, EC 2.5.1.81
   2-trans,6-trans,10-trans-geranylgeranyl diphosphate(3-) + Isopentenyl diphosphate => all-trans-Pentaprenyl diphosphate + Diphosphate  (cytoplasm)
   Genes: ispB [WP_032822881.1] or HMPREF9953_RS00305
   MetaNetX MNXR71442

13. trans-pentaprenyltranstransferase, EC 2.5.1.90
   Isopentenyl diphosphate + all-trans-Pentaprenyl diphosphate => all-trans-Hexaprenyl diphosphate + Diphosphate  (cytoplasm)
   Genes: HMPREF9953_RS00305 or ispB [WP_032822881.1]
   MetaNetX MNXR74519

14. trans-hexaprenyltranstransferase, EC 2.5.1.30
   all-trans-Hexaprenyl diphosphate + Isopentenyl diphosphate => all-trans-Heptaprenyl diphosphate + Diphosphate  (cytoplasm)
   Genes: HMPREF9953_RS00305 or ispB [WP_032822881.1]
   MetaNetX MNXR69238

15. all-trans-Heptaprenyltransferase, EC 2.5.1.90
   all-trans-Heptaprenyl diphosphate + Isopentenyl diphosphate => all-trans-Octaprenyl diphosphate + Diphosphate  (cytoplasm)
   Genes: ispB [WP_032822881.1] or HMPREF9953_RS00305
   MetaNetX MNXR74518

16. isopentenyl-diphosphateNAD(P)+ oxidoreductase, EC 1.17.1.2
   1-hydroxy-2-methyl-2-(E)-butenyl 4-diphosphate + proton + Nicotinamide adenine dinucleotide phosphate - reduced => Water + Isopentenyl diphosphate + Nicotinamide adenine dinucleotide phosphate  (cytoplasm)
   Genes: HMPREF9953_RS05940 or ispH [WP_005695246.1]
   MetaNetX MNXR57060

Genes: HMPREF9953_RS01935, HMPREF9953_RS05940, ispH, HMPREF9953_RS03955, ispC, 888828.3.758.peg, ispB, HMPREF9953_RS00305, HMPREF9953_RS01165, HMPREF9953_RS00980, HMPREF9953_RS05115, ispF, HMPREF9953_RS05120, ispD, HMPREF9953_RS04465, I6H57_RS07475

Subsystem: Terpenoid backbone biosynthesis